One subsystem of AGORA2 Enterobacter sp MGH 8, a genome-scale metabolic model of Enterobacter sp MGH 8, version 2.01: 37 reactions and 42 genes.

1. 5-deoxyadenosine nuclosidase
   5-Deoxyadenosine + Water => 5-deoxyribose + Adenine  (cytosol)

2. acetylglutamate kinase, EC 2.7.2.8
   N-acetyl-L-glutamate(2-) + ATP => N-acetyl-L-gamma-glutamyl phosphate(3-) + ADP  (cytosol)
   Genes: L354_RS02195

3. Trans-aconitate methyltransferase, EC 2.1.1.144
   trans-Aconitate + S-Adenosyl-L-methionine => E-3-carboxy-2-pentenedioate 6-methyl ester + S-Adenosyl-L-homocysteine  (cytosol)
   Genes: L354_RS12805

4. acetylornithine transaminase, EC 2.6.1.11
   N(2)-acetyl-L-ornithine + 2-Oxoglutarate <=> 2-acetamido-5-oxopentanoate + L-glutamate  (cytosol)
   Genes: L354_RS03430

5. glutamate 5-kinase, EC 2.7.2.11
   ATP + L-glutamate => ADP + L-Glutamate 5-phosphate  (cytosol)
   Genes: L354_RS18745

6. Glutamate-5-semialdehyde dehydrogenase, reversible, EC 1.2.1.41
   L-Glutamate 5-phosphate + proton + Nicotinamide adenine dinucleotide phosphate - reduced <=> L-Glutamate 5-semialdehyde + Nicotinamide adenine dinucleotide phosphate + hydrogenphosphate  (cytosol)
   Genes: L354_RS18740

7. Adenosylmethionine Decarboxylase, EC 4.1.1.50
   S-Adenosyl-L-methionine + proton => S-Adenosylmethioninamine + Carbon dioxide  (cytosol)
   Genes: L354_RS19340

8. allophanate hydrolase, EC 3.5.1.54
   Allophanate + Water + 3 proton => 2 Carbon dioxide + 2 Ammonium  (cytosol)
   Genes: L354_RS16860 and L354_RS16865

9. amidase, EC 3.5.1.4
   4-Guanidinobutanamide + Water => 4-Guanidinobutanoate + Ammonium  (cytosol)
   Genes: L354_RS18835 or L354_RS17170

10. amidase, EC 3.5.1.4
   Water + 2-Phenylacetamide => Ammonium + phenylacetate  (cytosol)
   Genes: L354_RS17170 or L354_RS18835

11. amidase, EC 3.5.1.4
   Acetamide + Water => Acetate + Ammonium  (cytosol)
   Genes: L354_RS18835 or L354_RS17170

12. amidase, EC 3.5.1.4
   Acrylamide + Water => acrylate + Ammonium  (cytosol)
   Genes: L354_RS18835 or L354_RS17170

13. Arginine deiminase, EC 3.5.3.6
   L-arginine + Water => L-citrulline + Ammonium  (cytosol)
   Genes: L354_RS20540

14. arginine decarboxylase, EC 4.1.1.19
   L-arginine + proton => agmatinium(2+) + Carbon dioxide  (cytosol)
   Genes: L354_RS05545

15. agmatinase, EC 3.5.3.11
   agmatinium(2+) + Water => Putrescine + Urea  (cytosol)
   Genes: L354_RS05550

16. Putrescine Transaminase, EC 2.6.1.29
   2-Oxoglutarate + Putrescine => 4-Aminobutanal + L-glutamate  (cytosol)
   Genes: L354_RS04735

17. urease, EC 3.5.1.5
   Water + 2 proton + Urea => Carbon dioxide + 2 Ammonium  (cytosol)
   Genes: (L354_RS04835 and L354_RS04825 and L354_RS04830) or (L354_RS04810 and L354_RS04840 and L354_RS04820 and L354_RS04805)

18. Arginine succinyltransferase, EC 2.3.1.109
   L-arginine + Succinyl-CoA => Coenzyme A + proton + N2-Succinyl-L-arginine  (cytosol)
   Genes: L354_RS14585

19. Succinylarginine dihydrolase, EC 2.6.1.69
   2 Water + 2 proton + N2-Succinyl-L-arginine => Carbon dioxide + 2 Ammonium + N2-Succinyl-L-ornithine  (cytosol)
   Genes: L354_RS14575

20. Succinylornithine transaminase, EC 2.6.1.81
   2-Oxoglutarate + N2-Succinyl-L-ornithine => L-glutamate + N2-Succinyl-L-glutamate 5-semialdehyde  (cytosol)
   Genes: L354_RS14590

21. Succinylglutamic semialdehyde dehydrogenase, EC 1.2.1.71
   Water + Nicotinamide adenine dinucleotide + N2-Succinyl-L-glutamate 5-semialdehyde => 2 proton + Nicotinamide adenine dinucleotide - reduced + N2-Succinyl-L-glutamate  (cytosol)
   Genes: L354_RS14580

22. Succinylglutamate desuccinylase, EC 3.5.1.96
   Water + N2-Succinyl-L-glutamate => L-glutamate + Succinate  (cytosol)
   Genes: L354_RS14570

23. Carbamate kinase, EC 2.7.2.2
   ATP + Carbon dioxide + Ammonium <=> ADP + Carbamoyl phosphate + 2 proton  (cytosol)
   Genes: L354_RS06955 or L354_RS20545

24. L-Erythro-4-Hydroxyglutamate:2-Oxoglutarate Aminotransferase, EC 2.6.1.1
   2-Oxoglutarate + erythro-4-hydroxy-L-glutamate(1-) => 4-hydroxy-2-oxoglutarate(2-) + L-glutamate  (cytosol)
   Genes: L354_RS20225 or L354_RS13065 or L354_RS18005 or L354_RS15660

25. 2-dehydro-3-deoxy-phosphogluconate aldolase, EC 4.1.2.14
   4-hydroxy-2-oxoglutarate(2-) <=> glyoxylate + Pyruvate  (cytosol)
   Genes: L354_RS10815 and (L354_RS10815 or L354_RS20655)

26. methylthioadenosine nucleosidase, EC 3.2.2.16
   5-Methylthioadenosine + Water => 5-Methylthio-D-ribose + Adenine  (cytosol)
   Genes: L354_RS19155 and L354_RS19155

27. 5-methylthioribose kinase, EC 2.7.1.100
   5-Methylthio-D-ribose + ATP => 5-Methylthio-5-deoxy-D-ribose 1-phosphate + ADP + proton  (cytosol)
   Genes: L354_RS17310

28. 5-Methylthioribose-1-Phosphate Isomerase, EC 5.3.1.23
   5-Methylthio-5-deoxy-D-ribose 1-phosphate <=> 5-Methylthio-5-deoxy-D-ribulose 1-phosphate  (cytosol)
   Genes: L354_RS17305

29. 5-Methylthio-5-Deoxy-D-Ribulose 1-Phosphate Dehydratase, EC 4.2.1.109
   5-Methylthio-5-deoxy-D-ribulose 1-phosphate => 2,3-diketo-5-methylthio-1-phosphopentane + Water  (cytosol)
   Genes: L354_RS17275

30. L-ProlineNADP+ 5-oxidoreductase, EC 1.5.1.2
   Nicotinamide adenine dinucleotide phosphate + L-proline <=> 1-Pyrroline-5-carboxylate + 2 proton + Nicotinamide adenine dinucleotide phosphate - reduced  (cytosol)
   Genes: L354_RS18440

31. L-ProlineNAD+ 5-Oxidoreductase, EC 1.5.1.2, 1.5.99.8
   Nicotinamide adenine dinucleotide + L-proline => 1-Pyrroline-5-carboxylate + 2 proton + Nicotinamide adenine dinucleotide - reduced  (cytosol)
   Genes: L354_RS18440

32. Proline Dehydrogenase, EC 1.5.-.-, 1.5.99.8
   Flavin adenine dinucleotide oxidized + L-proline => 1-Pyrroline-5-carboxylate + Flavin adenine dinucleotide reduced + proton  (cytosol)
   Genes: L354_RS15360

33. Proline dehydrogenase (trans-4-Hydroxy-L-proline), EC 1.5.99.8
   trans-4-hydroxy-L-proline + Flavin adenine dinucleotide oxidized <=> L-1-Pyrroline-3-hydroxy-5-carboxylate + Flavin adenine dinucleotide reduced + proton  (cytosol)
   Genes: L354_RS15360

34. Glutathionylspermidine amidase, EC 3.5.1.78
   Glutathionylspermidine + Water => Reduced glutathione + Spermidine  (cytosol)
   Genes: L354_RS05295

35. Glutathionylspermidine synthetase, EC 6.3.1.8
   ATP + Reduced glutathione + Spermidine => ADP + Glutathionylspermidine + proton + hydrogenphosphate  (cytosol)
   Genes: L354_RS05295

36. Spermidine acetyltransferase, EC 2.3.1.57
   Acetyl-CoA + Spermidine => N(1)-acetylspermidinium(2+) + Coenzyme A + proton  (cytosol)
   Genes: L354_RS13565

37. Spermidine acetyltransferase (N8), EC 2.3.1.57, 2.6.1.29
   Acetyl-CoA + Spermidine => Coenzyme A + proton + N(8)-acetylspermidinium(2+)  (cytosol)
   Genes: L354_RS13565

Subsystem: Arginine and proline metabolism